One subsystem of GCF_001423985 (apachecolab/GEM-Generation-Pipeline), a genome-scale metabolic model of an organism or community that the file does not name: 3 reactions and 3 genes.
The model file names no subsystems; reactions are grouped by the subsystem or pathway that their identifiers have in BiGG, VMH, KEGG or MetaCyc, so a group may be only a fragment of its pathway.

reaction | equation | compartment | EC | gene rule | PMID
Aminoacetaldehyde oxidation | Aminoacetaldehyde + H2O + NAD+ <=> Glycine + 2 H+ + NADH | cytosol | - | WP_056065360.1 | -
Adenosine 5'-phosphosulfate reductase; | Adenosine 5'-phosphosulfate + Reduced thioredoxin => AMP + 2 H+ + Sulfite + Oxidized thioredoxin | cytosol | 1.8.4.10 | WP_056068034.1 or WP_056072021.1 | -
PAPSSH | 2 H+ + Adenosine 3',5'-bisphosphate + Sulfate <=> H2O + 3'-Phosphoadenylyl sulfate | cytosol | 3.6.2.2 | - | -

Subsystem: Sulfur metabolism